Path2Models BMID000000142597: Synthesis and degradation of ketone bodies
Organism: Escherichia coli O104:H4 (strain 2009EL-2071)
1 reaction and 1 gene.
The model assigns no subsystems; reactions are grouped by the KEGG pathway of their KEGG reaction, so a group may be only a fragment of its pathway. Arrows are two-way because the pipeline did not curate directions.

1. Acetyl-CoA:acetyl-CoA C-acetyltransferase, EC 2.3.1.16, 2.3.1.9
   CoA + acetoacetyl-CoA(4-) <=> 2 acetyl-CoA(4-)  (intracellular)
   Genes: O3O_20360